Lysine biosynthesis in Lactiplantibacillus plantarum
Subsystem of Lactobacillus plantarum strain DietG20.1.2 (Tjmoutinho/Lactobacillus), a genome-scale metabolic model of Lactiplantibacillus plantarum. It holds 7 reactions and 4 genes.
The model file names no subsystems; reactions are grouped by the subsystem or pathway that their identifiers have in BiGG, VMH, KEGG or MetaCyc, so a group may be only a fragment of its pathway.

- H2O + N-acetyl-LL-2,6-diaminopimelate ⇌ Acetate + LL-2,6-Diaminopimelate in the cytosol. N6-Acetyl-LL-2,6-diaminoheptanedioate amidohydrolase (EC 3.5.1.47), encoded by 1590_._612_._peg_._1319.
- LL-2,6-Diaminopimelate ⇌ meso-2,6-Diaminopimelate in the cytosol. LL-2,6-Diaminoheptanedioate 2-epimerase (EC 5.1.1.7), encoded by 1590_._612_._peg_._1247.
- H+ + meso-2,6-Diaminopimelate ⇌ CO2 + L-Lysine in the cytosol. meso-2,6-diaminoheptanedioate carboxy-lyase (L-lysine-forming) (EC 4.1.1.20), encoded by 1590_._612_._peg_._327.
- ATP + meso-2,6-Diaminopimelate + UDP-N-acetylmuramoyl-L-alanyl-D-glutamate → ADP + Phosphate + H+ + UDP-N-acetylmuramoyl-L-alanyl-D-gamma-glutamyl-meso-2-6-diaminopimelate in the cytosol. UDP-N-acetylmuramoyl-L-alanyl-D-glutamate:(L)-meso-2,6-diaminoheptanedioate gamma-ligase (ADP-forming) (EC 6.3.2.13), no gene assigned.
- ATP + Ala-Ala + UDP-N-acetylmuramoyl-L-alanyl-D-gamma-glutamyl-meso-2-6-diaminopimelate → ADP + Phosphate + H+ + UDP-N-acetylmuramoyl-L-alanyl-D-glutamyl-6-carboxy-L-lysyl-D-alanyl- D-alanine in the cytosol. UDP-N-acetylmuramoyl-L-alanyl-D-glutamyl-meso-2,6-diaminoheptanedioate:D-alanyl-D-alanine ligase(ADP-forming) (EC 6.3.2.10, 6.3.2.15), no gene assigned.
- L-2-Amino-6-oxopimelate → H2O + H+ + tetrahydrodipicolinate in the cytosol. rxn03012 (EC 3.5.99.-), no gene assigned.
- H2O + Acetyl-CoA + tetrahydrodipicolinate ⇌ CoA + L-2-Acetamido-6-oxopimelate in the cytosol. Acetyl-CoA:L-2,3,4,5-tetrahydrodipicolinate N2-acetyltransferase (EC 2.3.1.89), encoded by 1590_._612_._peg_._1320.